Galactose metabolism in Yarrowia lipolytica
Subsystem of v4.1.2 (Halion1/dFBA-Y.lipo), a genome-scale metabolic model of Yarrowia lipolytica. It holds 13 reactions and 10 genes.

1. galactokinase (y000458), EC 2.7.1.6
   ATP + D-galactose => ADP + alpha-D-galactose 1-phosphate + H+  (cytoplasm)
   Genes: YALI0C13090g
   Note: Reaction included due to orthology and bidirectional BLAST with S. cerevisiae gene, added by getModelFromHomology

2. galactose-1-phosphate uridylyltransferase (y000459), EC 2.7.7.12
   alpha-D-galactose 1-phosphate + H+ + UTP => diphosphate + UDP-D-galactose  (cytoplasm)
   Genes: YALI0F23947g
   Note: Reaction included due to orthology and bidirectional BLAST with S. cerevisiae gene, added by getModelFromHomology

3. UDPglucose 4-epimerase (y001070), EC 5.1.3.2, 5.1.3.3
   UDP-D-glucose <=> UDP-D-galactose  (cytoplasm)
   Genes: YALI0E26829g
   Note: Reaction included due to orthology and bidirectional BLAST with S. cerevisiae gene, added by getModelFromHomology

4. UDPglucose--hexose-1-phosphate uridylyltransferase (y001071), EC 2.7.7.12
   alpha-D-galactose 1-phosphate + UDP-D-glucose <=> D-glucose 1-phosphate + UDP-D-galactose  (cytoplasm)
   Genes: YALI0F23947g
   Note: Reaction included due to orthology and bidirectional BLAST with S. cerevisiae gene, added by getModelFromHomology

5. phosphoglucomutase (y000888), EC 5.4.2.2
   D-glucose 6-phosphate <=> D-glucose 1-phosphate  (cytoplasm)
   Genes: YALI0E02090g
   Evidence: PMID 18042468, 8119301
   Note: Reaction included due to orthology and bidirectional BLAST with S. cerevisiae gene, added by getModelFromHomology

6. UTP-glucose-1-phosphate uridylyltransferase (y001084), EC 2.7.7.9
   D-glucose 1-phosphate + H+ + UTP <=> diphosphate + UDP-D-glucose  (cytoplasm)
   Genes: YALI0A02310g
   Evidence: PMID 7588797
   Note: Reaction included due to orthology and bidirectional BLAST with S. cerevisiae gene, added by getModelFromHomology

7. hexokinase (D-fructose:ATP) (y000533), EC 2.7.1.1
   ATP + D-fructose => ADP + D-fructose 6-phosphate + H+  (cytoplasm)
   Genes: YALI0B22308g
   Note: Reaction included due to bidirectional BLAST with S. cerevisiae gene, added by getModelFromHomology

8. phosphofructokinase (y000886), EC 2.7.1.11
   ATP + D-fructose 6-phosphate => ADP + D-fructose 1,6-bisphosphate + H+  (cytoplasm)
   Genes: YALI0D16357g and YALI0D16357g
   Evidence: PMID 3007939
   Note: Reaction included due to bidirectional BLAST with S. cerevisiae gene, added by getModelFromHomology

9. hexokinase (D-glucose:ATP) (y000534), EC 2.7.1.1, 2.7.1.2
   ATP + D-glucose => ADP + D-glucose 6-phosphate + H+  (cytoplasm)
   Genes: YALI0B22308g or YALI0E15488g
   Evidence: PMID 6394965
   Note: Reaction included due to bidirectional BLAST with S. cerevisiae gene, added by getModelFromHomology

10. hexokinase (D-mannose:ATP) (y000535), EC 2.7.1.1
   ATP + D-mannose => ADP + D-mannose 6-phosphate + H+  (cytoplasm)
   Genes: YALI0B22308g
   Note: Reaction included due to bidirectional BLAST with S. cerevisiae gene, added by getModelFromHomology

11. phosphofructokinase (s7p) (y000887), EC 2.7.1.11
   ATP + sedoheptulose 7-phosphate => ADP + H+ + sedoheptulose 1,7-bisphosphate  (cytoplasm)
   Genes: YALI0D16357g and YALI0D16357g
   Note: Reaction included due to bidirectional BLAST with S. cerevisiae gene, added by getModelFromHomology

12. phosphopentomutase (y000907), EC 5.4.2.2, 5.4.2.7
   alpha-D-ribose 1-phosphate <=> ribose-5-phosphate  (cytoplasm)
   Genes: YALI0E02090g or YALI0E02244g
   Note: Reaction included due to orthology and bidirectional BLAST with S. cerevisiae gene, added by getModelFromHomology

13. sucrose hydrolyzing enxyme (y001024), EC 3.2.1.26
   H2O + sucrose => D-fructose + D-glucose  (extracellular)
   Genes: YALI0E26719g
   Note: Reaction included due to orthology and bidirectional BLAST with S. cerevisiae gene, added by getModelFromHomology

Genes: YALI0C13090g, YALI0F23947g, YALI0B22308g, YALI0E15488g, YALI0D16357g, YALI0E02090g, YALI0E02244g, YALI0E26719g, YALI0E26829g, YALI0A02310g